Lactobacillus sp. HMSC17G08 (Tjmoutinho/Lactobacillus): Histidine metabolism
Organism: Lactobacillus sp. HMSC17G08
15 reactions and 15 genes.
The model file names no subsystems; reactions are grouped by the subsystem or pathway that their identifiers have in BiGG, VMH, KEGG or MetaCyc, so a group may be only a fragment of its pathway.

1. 5-Amino-2-oxopentanoate:2-oxoglutarate aminotransferase (rxn02320_c), EC 2.6.1.9
   2-Oxoglutarate + L-histidinol-phosphate <=> L-Glutamate + imidazole acetol-phosphate  (cytosol)
   Genes: 1581051_._3_._peg_._1945 or 1581051_._3_._peg_._1955

2. N-Formyl-L-glutamate amidohydrolase (rxn00375_c), EC 3.5.1.68
   H2O + N-Formyl-L-glutamate <=> L-Glutamate + Formate  (cytosol)
   Genes: 1581051_._3_._peg_._2252

3. N-Formimino-L-glutamate formiminohydrolase (rxn01639_c), EC 3.5.3.8
   L-Glutamate + Formamide => H2O + N-Formimino-L-glutamate  (cytosol)
   Genes: 1581051_._3_._peg_._2497

4. 5-Formiminotetrahydrofolate:L-glutamate N-formiminotransferase (rxn01641_c), EC 2.1.2.5
   L-Glutamate + 5-Formiminotetrahydrofolate <=> Tetrahydrofolate + N-Formimino-L-glutamate  (cytosol)
   Genes: 1581051_._3_._peg_._1046

5. N-Formyl-L-aspartate amidohydrolase (rxn00376_c), EC 3.5.1.15, 3.5.1.8
   H2O + N-Formyl-L-aspartate <=> L-Aspartate + Formate  (cytosol)
   Genes: 1581051_._3_._peg_._1744

6. 1-(5-phospho-D-ribosyl)-ATP:diphosphate phospho-alpha-D-ribosyl-transferase (rxn00789_c), EC 2.4.2.17
   ATP + PRPP => PPi + H+ + Phosphoribosyl-ATP  (cytosol)
   Genes: 1581051_._3_._peg_._1954

7. Phosphoribosyl-ATP pyrophosphohydrolase (rxn02834_c), EC 3.6.1.31
   H2O + Phosphoribosyl-ATP => PPi + 2 H+ + Phosphoribosyl-AMP  (cytosol)
   Genes: (1581051_._3_._peg_._1946 or 1581051_._3_._peg_._1947) and 1581051_._3_._peg_._1947

8. 1-(5-phospho-D-ribosyl)-AMP 1,6-hydrolase (rxn02835_c), EC 3.5.4.19
   H2O + Phosphoribosyl-AMP <=> phosphoribosylformiminoaicar-phosphate  (cytosol)
   Genes: (1581051_._3_._peg_._1946 or 1581051_._3_._peg_._1947) and 1581051_._3_._peg_._1947

9. N-(5'-Phospho-D-ribosylformimino)-5-amino-1- (5''-phospho-D-ribosyl)-4-imidazolecarboxamide ketol-isomerase (rxn03175_c), EC 5.3.1.16
   H+ + phosphoribosylformiminoaicar-phosphate <=> phosphoribulosylformimino-AICAR-phosphate  (cytosol)
   Genes: 1581051_._3_._peg_._1949

10. Imidazole-glycerol-3-phosphate synthase (rxn03135_c), EC 2.4.2.-, 4.1.3.-, 4.3.2.10
   L-Glutamine + phosphoribulosylformimino-AICAR-phosphate => L-Glutamate + 2 H+ + D-erythro-imidazol-glycerol-phosphate + AICAR  (cytosol)
   Genes: 1581051_._3_._peg_._1948

11. D-erythro-1-(Imidazol-4-yl)glycerol 3-phosphate hydro-lyase (rxn02473_c), EC 4.2.1.19
   D-erythro-imidazol-glycerol-phosphate => H2O + imidazole acetol-phosphate  (cytosol)
   Genes: 1581051_._3_._peg_._1951

12. L-Histidinol-phosphate phosphohydrolase (rxn02160_c), EC 3.1.3.15
   H2O + L-histidinol-phosphate => Phosphate + L-Histidinol  (cytosol)
   Genes: 1581051_._3_._peg_._2540

13. L-Histidinol:NAD+ oxidoreductase (rxn02159_c), EC 1.1.1.23
   NAD + L-Histidinol <=> NADH + H+ + L-Histidinal  (cytosol)
   Genes: 1581051_._3_._peg_._1952 or 1581051_._3_._peg_._1952

14. L-Histidinal:NAD+ oxidoreductase (rxn00863_c), EC 1.1.1.23
   H2O + NAD + L-Histidinal => NADH + 2 H+ + L-Histidine  (cytosol)
   Genes: 1581051_._3_._peg_._1952 or 1581051_._3_._peg_._1952

15. beta-Alanyl-N(pai)-methyl-L-histidine hydrolase (rxn02353_c), EC 3.4.13.20, 3.4.13.5
   H2O + Anserine <=> beta-Alanine + 1-Methylhistidine  (cytosol)
   Genes: 1581051_._3_._peg_._2482

Genes: 1581051_._3_._peg_._1945, 1581051_._3_._peg_._1955, 1581051_._3_._peg_._1954, 1581051_._3_._peg_._2540, 1581051_._3_._peg_._1952, 1581051_._3_._peg_._2252, 1581051_._3_._peg_._1946, 1581051_._3_._peg_._1947, 1581051_._3_._peg_._2482, 1581051_._3_._peg_._1949, 1581051_._3_._peg_._1744, 1581051_._3_._peg_._1948, 1581051_._3_._peg_._2497, 1581051_._3_._peg_._1951, 1581051_._3_._peg_._1046